One subsystem of Genome-scale model of Yarrowia lipolytica W29 (yhong075-sketch/iyali26_gem), a genome-scale metabolic model of Yarrowia lipolytica: 48 reactions.

- 1D-myo-Inositol 1-phosphate [endoplasmic reticulum] ⇌ 1D-myo-Inositol 1-phosphate [cytoplasm]. 1D-myo-inositol 1-phosphate transport, no gene assigned.
- ADP [cytoplasm] ⇌ ADP [endoplasmic reticulum]. ADP transport, no gene assigned.
- ATP [cytoplasm] ⇌ ATP [endoplasmic reticulum]. ATP transport, no gene assigned.
- Carbon monoxide [cytoplasm] ⇌ Carbon monoxide [endoplasmic reticulum]. CO2 transport, no gene assigned.
- CoA [cytoplasm] ⇌ CoA [endoplasmic reticulum]. coenzyme A transport, no gene assigned.
- Dolichol phosphate [cytoplasm] ⇌ Dolichol phosphate [endoplasmic reticulum]. dolichol phosphate transport, no gene assigned.
- Ergosta 5 7 22 24 28 tetraen 3beta ol [cytoplasm] ⇌ Ergosta 5 7 22 24 28 tetraen 3beta ol [endoplasmic reticulum]. ergosta-5,6,22,24,(28)-tetraen-3beta-ol transport, no gene assigned.
- Ergosterol [endoplasmic reticulum] ⇌ Ergosterol [cytoplasm]. ergosterol transport, no gene assigned.
- Ps hs 18 1 18 1 [cytoplasm] ⇌ Ps hs 18 1 18 1 [endoplasmic reticulum]. H+ diffusion, no gene assigned.
- Hexacosanoyl-CoA [cytoplasm] ⇌ Hexacosanoyl-CoA [endoplasmic reticulum]. hexacosanoyl-CoA transport, no gene assigned.
- L-Serine [cytoplasm] ⇌ L-Serine [endoplasmic reticulum]. L-serine transport, no gene assigned.
- Mannan [cytoplasm] ⇌ Mannan [endoplasmic reticulum]. mannan transport, no gene assigned.
- NADP+ [cytoplasm] ⇌ NADP+ [endoplasmic reticulum]. NADP(+) transport, no gene assigned.
- NADPH [cytoplasm] ⇌ NADPH [endoplasmic reticulum]. NADPH transport, no gene assigned.
- Oxypurinol [cytoplasm] ⇌ Oxypurinol [endoplasmic reticulum]. O2 transport, no gene assigned.
- Palmitoyl-CoA [cytoplasm] ⇌ Palmitoyl-CoA [endoplasmic reticulum]. palmitoyl-CoA transport, no gene assigned.
- Squalene [cytoplasm] ⇌ Squalene [endoplasmic reticulum]. squalene transport, no gene assigned.
- S Squalene 2 3 epoxide [endoplasmic reticulum] ⇌ S Squalene 2 3 epoxide [cytoplasm]. squalene-2,3-epoxide transport, no gene assigned.
- 3-oxo-tetracosanoyl-CoA [cytoplasm] ⇌ 3-oxo-tetracosanoyl-CoA [endoplasmic reticulum]. tetracosanoyl-CoA transport, no gene assigned.
- H2O [cytoplasm] ⇌ H2O [endoplasmic reticulum]. water diffusion, no gene assigned.
- Dolichyl phosphate D mannose [endoplasmic reticulum] ⇌ Dolichyl phosphate D mannose [cytoplasm]. Dolichyl phosphate D-mannose transport, no gene assigned.
- GDP-D-mannose [endoplasmic reticulum] ⇌ GDP-D-mannose [cytoplasm]. GDP-mannose transport, no gene assigned.
- GDP [cytoplasm] ⇌ GDP [endoplasmic reticulum]. GDP transport, no gene assigned.
- UMP [cytoplasm] ⇌ UMP [endoplasmic reticulum]. UMP transport, no gene assigned.
- UDP [cytoplasm] ⇌ UDP [endoplasmic reticulum]. UDP transport, no gene assigned.
- Sphinganine [endoplasmic reticulum] ⇌ Sphinganine [cytoplasm]. Sphinganine transport, no gene assigned.
- Ceramide 1-phosphate [endoplasmic reticulum] ⇌ Ceramide 1 Sphinganinen C260 [cytoplasm]. Ceramide-1 (Sphinganine:n-C26:0) transport, no gene assigned.
- Ceramide 1-phosphate [endoplasmic reticulum] ⇌ Ceramide 1 Sphinganinen C240 [cytoplasm]. Ceramide-1 (Sphinganine:n-C24:0) transport, no gene assigned.
- Phytosphingosine [cytoplasm] ⇌ Phytosphingosine [endoplasmic reticulum]. Phytosphingosine transport, no gene assigned.
- Ceramide 1-phosphate(2-) [endoplasmic reticulum] ⇌ Ceramide 2 Phytosphingosinen C240 [cytoplasm]. Ceramide-2 (Phytosphingosine:n-C24:0) transport, no gene assigned.
- Ceramide 2 Phytosphingosinen C260 [cytoplasm] ⇌ Ceramide 1-phosphate(2-) [endoplasmic reticulum]. Ceramide-2 (Phytosphingosine:n-C26:0) transport, no gene assigned.
- Acetyl-CoA [cytoplasm] ⇌ Acyl-CoA [endoplasmic reticulum]. AC-CoA transport, no gene assigned.
- UDPglucose [endoplasmic reticulum] ⇌ D-Glucose [cytoplasm]. UDP-glucose transport, no gene assigned.
- phosphatidate [ER membrane] ⇌ Phosphatidate(2-) [cytoplasm]. phosphatidate transport, no gene assigned.
- Mannose inositol phosphorylceramide ceramide 3 26C [endoplasmic reticulum] ⇌ Mannose inositol phosphorylceramide ceramide 3 26C [cytoplasm]. mannosylinositol phosphorylceramide A (C24)_C54H106NO16P transport, no gene assigned.
- Mannose inositol phosphorylceramide ceramide 3 26C [endoplasmic reticulum] ⇌ Mannose inositol phosphorylceramide ceramide 3 26C [cytoplasm]. mannosylinositol phosphorylceramide A (C26)_C56H110NO16P transport, no gene assigned.
- Mannose inositol phosphorylceramide ceramide 3 26C [endoplasmic reticulum] ⇌ Mannose inositol phosphorylceramide ceramide 3 26C [cytoplasm]. mannosylinositol phosphorylceramide B (C24)_C54H106NO17P transport, no gene assigned.
- Mannose inositol phosphorylceramide ceramide 3 26C [endoplasmic reticulum] ⇌ Mannose inositol phosphorylceramide ceramide 3 26C [cytoplasm]. mannosylinositol phosphorylceramide B (C26)_C56H110NO17P transport, no gene assigned.
- Trihexosyl ceramide [endoplasmic reticulum] ⇌ Ceramide 3 Phytosphingosinen C240OH [cytoplasm]. Ceramide-3 (Phytosphingosine:n-C24:0OH) trasnport, no gene assigned.
- Mannose inositol phosphorylceramide ceramide 3 26C [endoplasmic reticulum] ⇌ Mannose inositol phosphorylceramide ceramide 3 26C [cytoplasm]. mannosylinositol phosphorylceramide C (C24)_C54H106NO18P transport, no gene assigned.
- Mannose inositol phosphorylceramide ceramide 3 26C [endoplasmic reticulum] ⇌ Mannose inositol phosphorylceramide ceramide 3 26C [cytoplasm]. mannosylinositol phosphorylceramide C (C26)_C56H110NO18P transport, no gene assigned.
- Trihexosyl ceramide [endoplasmic reticulum] ⇌ Ceramide 3 Phytosphingosinen C260OH [cytoplasm]. Ceramide-3 (Phytosphingosine:n-C26:0OH)transport, no gene assigned.
- 1,2-Diacyl-sn-glycerol [endoplasmic reticulum] ⇌ 1,2-Diacyl-sn-glycerol [cytoplasm]. 1,2-Diacyl-sn-glycerol transport, no gene assigned.
- triglyceride [cytoplasm] ⇌ Triacylglycerol [endoplasmic reticulum]. Triacylglycerol transport, no gene assigned.
- Dolichyl diphosphate [cytoplasm] ⇌ Dolichyl diphosphate [endoplasmic reticulum]. Dolichyl diphosphate transport, no gene assigned.
- S-Adenosyl-L-methionine [cytoplasm] ⇌ S-Adenosyl-L-methionine [ER membrane]. S_Adenosyl_L_methionine transport, no gene assigned.
- S-Adenosyl-L-homocysteine [cytoplasm] ⇌ S-Adenosyl-L-homocysteine [ER membrane]. S_Adenosyl_L_homocysteine transport, no gene assigned.
- Dodecanoyl-CoA [cytoplasm] ⇌ Lactoyl-CoA [ER membrane]. Dodecanoyl_CoA__n_C120CoA Transport, no gene assigned.

Subsystem: Transport, ER